Glycolysis / Gluconeogenesis in [Eubacterium] siraeum (metagenomic species pangenome msp_0053)
Subsystem of Gut microbiome atlas model msp_0053, a genome-scale metabolic model of [Eubacterium] siraeum (metagenomic species pangenome msp_0053). It holds 21 reactions.
The model file names no subsystems; reactions are grouped by the subsystem or pathway that their identifiers have in BiGG, VMH, KEGG or MetaCyc, so a group may be only a fragment of its pathway.

reaction | equation | compartment | EC | gene rule | PMID
rxn00175: Acetate:CoA ligase (AMP-forming) | ATP + CoA + Acetate + H+ → PPi + AMP + Acetyl-CoA | cytosol | 6.2.1.1 | - | -
rxn00247: ATP:oxaloacetate carboxy-lyase (transphosphorylating) | ATP + Oxaloacetate + H+ → ADP + CO2 + Phosphoenolpyruvate | cytosol | 4.1.1.49 | - | -
rxn00148: ATP:pyruvate O2-phosphotransferase | ADP + Phosphoenolpyruvate → ATP + Pyruvate | cytosol | 2.7.1.40 | - | -
rxn00011: pyruvate:thiamin diphosphate acetaldehydetransferase | Pyruvate + TPP + H+ → CO2 + 2-Hydroxyethyl-ThPP | cytosol | 1.2.4.1, 2.2.1.6, 4.1.1.1 | - | -
rxn13974: pyruvate:ferredoxin 2-oxidoreductase (CoA-acetylating) | CoA + Pyruvate + 2 Oxidizedferredoxin → CO2 + Acetyl-CoA + 2 H+ + 2 Reducedferredoxin | cytosol | 1.2.7.1 | - | -
rxn00459: 2-Phospho-D-glycerate hydro-lyase | 2-Phospho-D-glycerate ⇌ H2O + Phosphoenolpyruvate | cytosol | 4.2.1.11 | - | -
rxn00305: GTP:oxaloacetate carboxy-lyase (transphosphorylating) | Oxaloacetate + GTP + H+ → CO2 + GDP + Phosphoenolpyruvate | cytosol | 4.1.1.32 | - | -
rxn00519: ITP:oxaloacetate carboxy-lyase (transphosphorylating) | Oxaloacetate + H+ + ITP → CO2 + Phosphoenolpyruvate + IDP | cytosol | 4.1.1.32 | - | -
rxn00536: Ethanol:NADP+ oxidoreductase | NADP + Ethanol ⇌ NADPH + H+ + Acetaldehyde | cytosol | 1.1.1.2, 1.1.1.71 | - | -
rxn00543: Ethanol:NAD+ oxidoreductase | NAD + Ethanol ⇌ NADH + H+ + Acetaldehyde | cytosol | 1.1.1.1, 1.1.1.71 | - | -
rxn00704: alpha-D-Glucose 1-phosphate 1,6-phosphomutase | Glucose-1-phosphate ⇌ D-glucose-6-phosphate | cytosol | 5.4.2.2, 5.4.2.5 | - | -
rxn01977: alpha-D-Glucose 6-phosphate ketol-isomerase | D-glucose-6-phosphate ⇌ beta-D-Glucose 6-phosphate | cytosol | 5.1.3.15, 5.3.1.9 | - | -
rxn02380: beta-D-Glucose 6-phosphate ketol-isomerase | beta-D-Glucose 6-phosphate ⇌ D-fructose-6-phosphate | cytosol | 5.3.1.9 | - | -
rxn00747: D-Glyceraldehyde-3-phosphate ketol-isomerase | Glyceraldehyde3-phosphate ⇌ Glycerone-phosphate | cytosol | 5.3.1.1 | - | -
rxn00781: D-Glyceraldehyde-3-phosphate:NAD+ oxidoreductase(phosphorylating) | NAD + Phosphate + Glyceraldehyde3-phosphate ⇌ NADH + 1,3-Bisphospho-D-glycerate | cytosol | 1.2.1.12, 1.2.1.13, 1.2.1.59 | - | -
rxn01100: ATP:3-phospho-D-glycerate 1-phosphotransferase | ADP + 1,3-Bisphospho-D-glycerate → ATP + H+ + 3-Phosphoglycerate | cytosol | 2.7.2.3 | - | -
rxn01106: 2-Phospho-D-glycerate 2,3-phosphomutase | 2-Phospho-D-glycerate ⇌ 3-Phosphoglycerate | cytosol | 5.4.2.1, 5.4.2.4 | - | -
rxn01171: alpha-D-Glucose 1-epimerase | D-Glucose ⇌ beta-D-Glucose | cytosol | 5.1.3.3 | - | -
rxn01169: ATP:D-glucose 6-phosphotransferase | ATP + beta-D-Glucose → ADP + beta-D-Glucose 6-phosphate | cytosol | 2.7.1.1, 2.7.1.2 | - | -
rxn03481: Arbutin 6-phosphate glucohydrolase | H2O + Arbutin-6P → Quinol + beta-D-Glucose 6-phosphate | cytosol | 3.2.1.86 | - | -
rxn03482: Salicin 6-phosphate glucohydrolase | H2O + Salicin-6P → beta-D-Glucose 6-phosphate + Saligenin | cytosol | 3.2.1.86 | - | -